One subsystem of AGORA2 Salmonella enterica subsp enterica serovar Enteritidis str CDC 2010K 1444, a genome-scale metabolic model of Salmonella enterica subsp enterica serovar Enteritidis str CDC 2010K 1444, version 2.01: 24 reactions and 33 genes.

1. aldehyde dehydrogenase (aminoacetaldehyde, nad[c]), EC 1.2.1.3
   Aminoacetaldehyde + H2O + NAD+ <=> Glycine + 2 H+ + NADH  (cytosol)
   Genes: SEEE1444_RS45285

2. 2-Oxogluterate synthase, EC 1.2.4.2, 1.8.1.4, 2.3.1.61
   CO2 + NADH + Succinyl-CoA => 2-Oxoglutarate + CoA + NAD+  (cytosol)
   Genes: SEEE1444_RS31610 or SEEE1444_RS31615

3. alcohol dehydrogenase (glycerol), EC 1.1.1.1
   D-Glyceraldehyde + H+ + NADH <=> Glycerol + NAD+  (cytosol)
   Genes: SEEE1444_RS29360 or SEEE1444_RS34350 or SEEE1444_RS33345

4. Lactaldehyde Dehydrogenase, EC 1.2.1.22
   H2O + (S)-lactaldehyde + NAD+ => 2 H+ + L-lactate + NADH  (cytosol)
   Genes: SEEE1444_RS38520 or SEEE1444_RS26190

5. L-Lactate dehydrogenase, irreversible
   2 Ferricytochrome c + L-lactate => 2 Ferrocytochrome C + 2 H+ + Pyruvate  (cytosol)
   Genes: SEEE1444_RS43725

6. D-Lactate Dehydrogenase, EC 1.1.1.28
   D-lactate + NAD+ <=> H+ + NADH + Pyruvate  (cytosol)
   Genes: SEEE1444_RS33945 or SEEE1444_RS37490

7. pyruvate formate lyase, EC 2.3.1.54
   CoA + Pyruvate => Acetyl-CoA + Formate  (cytosol)
   Genes: (SEEE1444_RS40030 or SEEE1444_RS45840 or SEEE1444_RS26550 or SEEE1444_RS40525) or (SEEE1444_RS40025 or SEEE1444_RS40515 or SEEE1444_RS26555)

8. acetaldehyde dehydrogenase (acetylating), EC 1.2.1.10
   Acetaldehyde + CoA + NAD+ <=> Acetyl-CoA + H+ + NADH  (cytosol)
   Genes: SEEE1444_RS33345 or SEEE1444_RS32630

9. Acetyl-CoA:carbon-dioxide ligase (ADP-forming), EC 6.4.1.2
   Acetyl-CoA + Carboxybiotin-carboxyl-carrier protein => Holocarboxylase (biotin covalent bound to Lys residue of apoC) + Malonyl-CoA  (cytosol)
   Genes: SEEE1444_RS25210 and SEEE1444_RS27980

10. Pyruvate-flavodoxin oxidoreductase (EC 1.2.7.-), EC 1.2.7.1
   Acetyl-CoA + CO2 + Reduced ferredoxin <=> CoA + Oxidized ferredoxin + H+ + Pyruvate  (cytosol)
   Genes: SEEE1444_RS33930

11. pyruvate oxidase, EC 1.2.2.2
   H2O + Pyruvate + Ubiquinone-8 => Acetate + CO2 + Ubiquinol-8  (cytosol)
   Genes: SEEE1444_RS39760

12. acetate kinase, EC 2.7.2.1
   Acetate + ATP <=> Acetyl phosphate + ADP  (cytosol)
   Genes: SEEE1444_RS25360 or SEEE1444_RS45845

13. acylphosphatase (2), EC 3.6.1.7
   Acetyl phosphate + H2O => Acetate + H+ + phosphate  (cytosol)
   Genes: SEEE1444_RS40865

14. phosphotransacetylase, EC 2.3.1.8
   Acetyl-CoA + phosphate <=> Acetyl phosphate + CoA  (cytosol)
   Genes: SEEE1444_RS25355

15. pyruvate decarboxylase, EC 4.1.1.1
   H+ + Pyruvate => Acetaldehyde + CO2  (cytosol)
   Genes: SEEE1444_RS24990

16. L-Lactate dehydrogenase (ubiquinone), EC 1.1.2.3
   L-lactate + Ubiquinone-8 => Pyruvate + Ubiquinol-8  (cytosol)
   Genes: SEEE1444_RS43725

17. L-Lactate dehydrogenase (menaquinone), EC 1.1.2.3
   L-lactate + Menaquinone 8 => Menaquinol 8 + Pyruvate  (cytosol)
   Genes: SEEE1444_RS43725

18. Malic Enzyme (NADP), EC 1.1.1.40
   L-malate + NADP+ => CO2 + NADPH + Pyruvate  (cytosol)
   Genes: SEEE1444_RS32670

19. Methylglyoxal Synthase, EC 4.2.3.3
   Dihydroxyacetone phosphate => methylglyoxal + phosphate  (cytosol)
   Genes: SEEE1444_RS40830

20. Lactoylglutathione Lyase, EC 4.4.1.5
   Reduced glutathione + methylglyoxal => (R)-S-lactoylglutathionate(1-)  (cytosol)
   Genes: SEEE1444_RS34990

21. Hydroxyacylglutathione Hydrolase, EC 3.1.2.6
   H2O + (R)-S-lactoylglutathionate(1-) => Reduced glutathione + H+ + D-lactate  (cytosol)
   Genes: SEEE1444_RS29465

22. D-Lactate dehydrogenase irreversible, EC 1.1.2.4, 1.1.2.5
   2 Ferricytochrome c + D-lactate => 2 Ferrocytochrome C + 2 H+ + Pyruvate  (cytosol)
   Genes: SEEE1444_RS33945 or SEEE1444_RS37490

23. D-lactate dehydrogenase, EC 1.1.2.4
   D-lactate + Ubiquinone-8 => Pyruvate + Ubiquinol-8  (cytosol)
   Genes: SEEE1444_RS37490 or SEEE1444_RS33945

24. phosphoenolpyruvate carboxylase, reversible, EC 4.1.1.31
   H+ + Oxaloacetate + phosphate <=> CO2 + H2O + Phosphoenolpyruvate  (cytosol)
   Genes: SEEE1444_RS26575

Subsystem: Pyruvate metabolism